Cardiolipin Biosynthesis CL(18:1(9Z)/16:0/18:1(9Z)/20:4(5Z,8Z,11Z,14Z)) (SMP0070793, PW071809)

Organism: Mus musculus
Category: Metabolic

Reactions:
1. NADH + Dihydroxyacetone phosphate + Hydrogen Ion => NAD + Glycerol 3-phosphate; catalyst: Glycerol-3-phosphate dehydrogenase [NAD(+)], cytoplasmic (Gpd1)
2. Oleoyl-CoA + Glycerol 3-phosphate => Coenzyme A + LPA(18:1(9Z)/0:0); catalyst: Glycerol-3-phosphate acyltransferase 1, mitochondrial (Gpam)
3. LPA(18:1(9Z)/0:0) + Palmityl-CoA => Coenzyme A + PA(18:1(9Z)/16:0); catalyst: 1-acyl-sn-glycerol-3-phosphate acyltransferase epsilon (Agpat5)
4. Transport: PA(18:1(9Z)/16:0) [Mitochondrial Outer Membrane] => PA(18:1(9Z)/16:0) [Mitochondrial Inner Membrane]
5. PA(18:1(9Z)/16:0) + Cytidine triphosphate => CDP-DG(18:1(9Z)/16:0) + Pyrophosphate; catalyst: Phosphatidate cytidylyltransferase 2 (Cds2); EC 2.7.7.41
6. CDP-DG(18:1(9Z)/16:0) + Glycerol 3-phosphate => Cytidine monophosphate + PGP(18:1(9Z)/16:0); catalyst: CDP-diacylglycerol--glycerol-3-phosphate 3-phosphatidyltransferase, mitochondrial (Pgs1); EC 2.7.8.5
7. PGP(18:1(9Z)/16:0) + Water => PG(18:1(9Z)/16:0) + Phosphate; catalyst: Phosphatidylglycerophosphatase and protein-tyrosine phosphatase 1 (Ptpmt1)
8. CDP-DG(18:1(9Z)/20:4(5Z,8Z,11Z,14Z)) + PG(18:1(9Z)/16:0) => Cytidine monophosphate + CL(18:1(9Z)/16:0/18:1(9Z)/20:4(5Z,8Z,11Z,14Z)); catalyst: Cardiolipin synthase (CMP-forming) (Crls1)

Linked pathways:
Glycolysis via Dihydroxyacetone phosphate

Proteins:
Glycerol-3-phosphate acyltransferase 1, mitochondrial (Gpam, Q61586); Phosphatidylglycerophosphatase and protein-tyrosine phosphatase 1 (Ptpmt1, Q66GT5); CDP-diacylglycerol--glycerol-3-phosphate 3-phosphatidyltransferase, mitochondrial (Pgs1, Q8BHF7); Phosphatidate cytidylyltransferase 2 (Cds2, Q99L43); 1-acyl-sn-glycerol-3-phosphate acyltransferase epsilon (Agpat5, Q9D1E8); Cardiolipin synthase (CMP-forming) (Crls1, Q80ZM8); Glycerol-3-phosphate dehydrogenase [NAD(+)], cytoplasmic (Gpd1, P13707)

Metabolites:
CDP-DG(18:1(9Z)/16:0); CDP-DG(18:1(9Z)/20:4(5Z,8Z,11Z,14Z)); CL(18:1(9Z)/16:0/18:1(9Z)/20:4(5Z,8Z,11Z,14Z)); Coenzyme A; Cytidine monophosphate; Cytidine triphosphate; Dihydroxyacetone phosphate; Glycerol 3-phosphate; Hydrogen Ion; LPA(18:1(9Z)/0:0); NAD; NADH; Oleoyl-CoA; PA(18:1(9Z)/16:0); PG(18:1(9Z)/16:0); PGP(18:1(9Z)/16:0); Palmityl-CoA; Phosphate; Pyrophosphate; Water

Description:
Cardiolipin (CL) is an important component of the inner mitochondrial membrane where it constitutes about 20% of the total lipid composition. It is essential for the optimal function of numerous enzymes that are involved in mitochondrial energy metabolism (Wikipedia). Cardiolipin biosynthesis occurs mainly in the mitochondria, but there also exists an alternative synthesis route for CDP-diacylglycerol that takes place in the endoplasmic reticulum. This second route may supplement this pathway. All membrane-localized enzymes are coloured dark green in the image. First, dihydroxyacetone phosphate (or glycerone phosphate) from glycolysis is used by the cytosolic enzyme glycerol-3-phosphate dehydrogenase [NAD(+)] to synthesize sn-glycerol 3-phosphate. Second, the mitochondrial outer membrane enzyme glycerol-3-phosphate acyltransferase esterifies an acyl-group to the sn-1 position of sn-glycerol 3-phosphate to form 1-acyl-sn-glycerol 3-phosphate (lysophosphatidic acid or LPA). Third, the enzyme 1-acyl-sn-glycerol-3-phosphate acyltransferase converts LPA into phosphatidic acid (PA or 1,2-diacyl-sn-glycerol 3-phosphate) by esterifying an acyl-group to the sn-2 position of the glycerol backbone. PA is then transferred to the inner mitochondrial membrane to continue cardiolipin synthesis. Fourth, magnesium-dependent phosphatidate cytidylyltransferase catalyzes the conversion of PA into CDP-diacylglycerol. Fifth, CDP-diacylglycerol--glycerol-3-phosphate 3-phosphatidyltransferase synthesizes phosphatidylglycerophosphate (PGP). Sixth, phosphatidylglycerophosphatase and protein-tyrosine phosphatase dephosphorylates PGP to form phosphatidylglycerol (PG). Last, cardiolipin synthase catalyzes the synthesis of cardiolipin by transferring a phosphatidyl group from a second CDP-diacylglycerol to PG. It requires a divalent metal cation cofactor.